Path2Models BMID000000142281: Dioxin degradation
Organism: Burkholderia cepacia GG4
8 reactions and 14 genes.
The model assigns no subsystems; reactions are grouped by the KEGG pathway of their KEGG reaction, so a group may be only a fragment of its pathway. Arrows are two-way because the pipeline did not curate directions.

1. R02601 (MNXR3976_i), EC 4.2.1.-, 4.2.1.80
   H2O + 2-Hydroxy-2,4-pentadienoate <-> 4-hydroxy-2-oxopentanoate  (intracellular)
   Genes: GEM_4111 or GEM_5403

2. 4-hydroxy-2-oxopentanoate pyruvate-lyase (acetaldehyde-forming) (MNXR2997_i), EC 4.1.3.39
   pyruvate + acetaldehyde <-> 4-hydroxy-2-oxopentanoate  (intracellular)
   Genes: GEM_4109 or GEM_5401

3. acetaldehyde:NAD+ oxidoreductase (CoA-acetylating) (MNXR353_i), EC 1.2.1.10
   H(+) + NADH(2-) + acetyl-CoA(4-) <-> CoA + acetaldehyde + NAD(+)  (intracellular)
   Genes: GEM_4110 or GEM_5402

4. biphenyl,NADH2:oxygen oxidoreductase (2,3-hydroxylating) (MNXR6788_i), EC 1.14.12.18
   H(+) + NADH(2-) + biphenyl + dioxygen <-> (1S,2R)-3-phenylcyclohexa-3,5-diene-1,2-diol + NAD(+)  (intracellular)
   Genes: GEM_3763 or GEM_3775 or GEM_4987 or GEM_4988

5. biphenyl,NADH:oxygen oxidoreductase (2,3-hydroxylating) (MNXR15995_i), EC 1.14.12.18
   H(+) + biphenyl + dioxygen + NADPH <-> (1S,2R)-3-phenylcyclohexa-3,5-diene-1,2-diol + NADP(+)  (intracellular)
   Genes: GEM_3763 or GEM_3775 or GEM_4987 or GEM_4988

6. R05262 (MNXR15994_i), EC 1.14.12.18
   H(+) + dioxygen + NADPH + 4-chlorobiphenyl <-> NADP(+) + (1S,2R)-3-(4-chlorophenyl)cyclohexa-3,5-diene-1,2-diol  (intracellular)
   Genes: GEM_3763 or GEM_3775 or GEM_4987 or GEM_4988

7. biphenyl,NADH:oxygen oxidoreductase (2,3-hydroxylating) (MNXR15993_i), EC 1.14.12.18
   H(+) + NADH(2-) + dioxygen + 4-chlorobiphenyl <-> (1S,2R)-3-(4-chlorophenyl)cyclohexa-3,5-diene-1,2-diol + NAD(+)  (intracellular)
   Genes: GEM_3763 or GEM_3775 or GEM_4987 or GEM_4988

8. R03966 (MNXR59574_i), EC 5.3.2.-, 5.3.2.6
   (3E)-2-oxohex-3-enedioate <-> (3E)-2-oxohex-3-enedioate  (intracellular)
   Genes: GEM_3795 or GEM_4653 or GEM_5399 or GEM_5805

Genes: GEM_4109, GEM_5401, GEM_4111, GEM_5403, GEM_3795, GEM_4653, GEM_5399, GEM_5805, GEM_4110, GEM_5402, GEM_3763, GEM_3775, GEM_4987, GEM_4988